One subsystem of GCF_902374605.1 (pascalaldo/bigg_models_data), a genome-scale metabolic model of an organism or community that the file does not name: 91 reactions and 86 genes.
The model file names no subsystems; reactions are grouped by the subsystem or pathway that their identifiers have in BiGG, VMH, KEGG or MetaCyc, so a group may be only a fragment of its pathway.

1. Adenylate kinase, EC 2.7.4.3
   AMP + ATP <=> 2 ADP  (cytosol)
   Genes: CLOINNGCF_902374605_16575

2. Adentylate kinase (GTP), EC 2.7.4.10, 2.7.4.4
   AMP + GTP <=> ADP + GDP  (cytosol)
   Genes: CLOINNGCF_902374605_16575

3. Adenylate cyclase, EC 4.6.1.1
   ATP => CAMP + Diphosphate  (cytosol)
   Genes: CLOINNGCF_902374605_00295 or CLOINNGCF_902374605_18790

4. 3',5'-cyclic-nucleotide phosphodiesterase, EC 3.1.4.17, 3.1.4.53
   CAMP + H2O => AMP + H+  (cytosol)
   Genes: CLOINNGCF_902374605_02250 or CLOINNGCF_902374605_11900

5. ADPribose diphosphatase, EC 3.6.1.13
   ADPribose + H2O => AMP + 2 H+ + Alpha-D-Ribose 5-phosphate  (cytosol)
   Genes: CLOINNGCF_902374605_07690 or CLOINNGCF_902374605_19125 or CLOINNGCF_902374605_22990

6. ATP amine hydrolysis (spontaneous), EC 3.5.4.17, 3.5.4.18
   ATP + H2O + H+ => ITP + Ammonium  (cytosol)
   Genes: none (spontaneous)

7. Adentylate kinase (ITP)
   AMP + ITP <=> ADP + IDP  (cytosol)
   Genes: CLOINNGCF_902374605_16575

8. Nucleoside triphosphate pyrophosphorylase (itp), EC 3.6.1.-, 3.6.1.8, 3.6.1.9
   H2O + ITP => H+ + IMP + Diphosphate  (cytosol)
   Genes: CLOINNGCF_902374605_18825 or CLOINNGCF_902374605_21605

9. 5'-nucleotidase (IMP), EC 3.1.3.5, 3.1.3.99
   H2O + IMP => Inosine + Phosphate  (cytosol)
   Genes: CLOINNGCF_902374605_08195

10. Inosine hydrolase, EC 3.2.2.1, 3.2.2.2, 3.2.2.8
   H2O + Inosine => Hypoxanthine + D-Ribose  (cytosol)
   Genes: CLOINNGCF_902374605_03935

11. Hypoxanthine dehydrogenase, EC 1.17.1.4
   H2O + Hypoxanthine + NAD+ => H+ + NADH + Xanthine  (cytosol)
   Genes: (CLOINNGCF_902374605_15060 and CLOINNGCF_902374605_15065) or (CLOINNGCF_902374605_15060 and CLOINNGCF_902374605_15065 and CLOINNGCF_902374605_15070)

12. Purine-nucleoside phosphorylase (Xanthosine), EC 2.4.2.-, 2.4.2.1
   Phosphate + Xanthosine <=> Alpha-D-Ribose 1-phosphate + Xanthine  (cytosol)
   Genes: CLOINNGCF_902374605_11365 or CLOINNGCF_902374605_20800

13. Purine-nucleoside phosphorylase (Adenosine), EC 2.4.2.1
   Adenosine + Phosphate <=> Adenine + Alpha-D-Ribose 1-phosphate  (cytosol)
   Genes: CLOINNGCF_902374605_03760 or CLOINNGCF_902374605_11365 or CLOINNGCF_902374605_20800

14. Adenine deaminase, EC 3.5.4.2
   Adenine + H2O + H+ => Hypoxanthine + Ammonium  (cytosol)
   Genes: CLOINNGCF_902374605_00655 or CLOINNGCF_902374605_04185

15. Hypoxanthine phosphoribosyltransferase (Hypoxanthine), EC 2.4.2.8
   Hypoxanthine + 5-Phospho-alpha-D-ribose 1-diphosphate => IMP + Diphosphate  (cytosol)
   Genes: CLOINNGCF_902374605_02680

16. Purine-nucleoside phosphorylase (Inosine), EC 2.4.2.1, 2.4.2.15
   Inosine + Phosphate <=> Hypoxanthine + Alpha-D-Ribose 1-phosphate  (cytosol)
   Genes: CLOINNGCF_902374605_11365 or CLOINNGCF_902374605_20800

17. Purine-nucleoside phosphorylase (Deoxyinosine), EC 2.4.2.1, 2.4.2.4
   Deoxyinosine + Phosphate <=> 2-Deoxy-D-ribose 1-phosphate + Hypoxanthine  (cytosol)
   Genes: CLOINNGCF_902374605_11365 or CLOINNGCF_902374605_20800

18. Deoxyuridine phosphorylase, EC 2.4.2.1, 2.4.2.2, 2.4.2.3, 2.4.2.4
   Deoxyuridine + Phosphate <=> 2-Deoxy-D-ribose 1-phosphate + Uracil  (cytosol)
   Genes: CLOINNGCF_902374605_08450 or CLOINNGCF_902374605_20800

19. Purine-nucleoside phosphorylase (Deoxyadenosine), EC 2.4.2.1
   Deoxyadenosine + Phosphate <=> 2-Deoxy-D-ribose 1-phosphate + Adenine  (cytosol)
   Genes: CLOINNGCF_902374605_11365 or CLOINNGCF_902374605_20800

20. Purine-nucleoside phosphorylase (Deoxyguanosine), EC 2.4.2.1, 2.4.2.4
   Deoxyguanosine + Phosphate <=> 2-Deoxy-D-ribose 1-phosphate + Guanine  (cytosol)
   Genes: CLOINNGCF_902374605_11365 or CLOINNGCF_902374605_20800

21. Thymidine phosphorylase, EC 2.4.2.2, 2.4.2.4
   Phosphate + Thymidine <=> 2-Deoxy-D-ribose 1-phosphate + Thymine  (cytosol)
   Genes: CLOINNGCF_902374605_08450

22. Guanine deaminase, EC 3.5.4.3
   Guanine + H2O + H+ => Ammonium + Xanthine  (cytosol)
   Genes: CLOINNGCF_902374605_04545

23. Xanthine phosphoribosyltransferase, EC 2.4.2.22, 2.4.2.8
   5-Phospho-alpha-D-ribose 1-diphosphate + Xanthine => Diphosphate + Xanthosine 5'-phosphate  (cytosol)
   Genes: CLOINNGCF_902374605_07150

24. Guanine phosphoribosyltransferase, EC 2.4.2.22, 2.4.2.7, 2.4.2.8
   Guanine + 5-Phospho-alpha-D-ribose 1-diphosphate => GMP + Diphosphate  (cytosol)
   Genes: CLOINNGCF_902374605_02680

25. Guanylate kinase (GMP:ATP), EC 2.7.4.8
   ATP + GMP <=> ADP + GDP  (cytosol)
   Genes: CLOINNGCF_902374605_22015

26. Purine-nucleoside phosphorylase (Guanosine), EC 2.4.2.1, 2.4.2.15
   Guanosine + Phosphate <=> Guanine + Alpha-D-Ribose 1-phosphate  (cytosol)
   Genes: CLOINNGCF_902374605_11365 or CLOINNGCF_902374605_20800

27. Pyrimidine-nucleoside phosphorylase (uracil), EC 2.4.2.2, 2.4.2.3
   Phosphate + Uridine <=> Alpha-D-Ribose 1-phosphate + Uracil  (cytosol)
   Genes: CLOINNGCF_902374605_08450 or CLOINNGCF_902374605_09790

28. Uracil phosphoribosyltransferase, EC 2.4.2.9
   5-Phospho-alpha-D-ribose 1-diphosphate + Uracil => Diphosphate + UMP  (cytosol)
   Genes: CLOINNGCF_902374605_14070 or CLOINNGCF_902374605_23670

29. 5'-nucleotidase (UMP), EC 3.1.3.5
   H2O + UMP => Phosphate + Uridine  (cytosol)
   Genes: CLOINNGCF_902374605_20955

30. Uridine kinase  ATPUridine, EC 2.7.1.213, 2.7.1.48
   ATP + Uridine => ADP + H+ + UMP  (cytosol)
   Genes: CLOINNGCF_902374605_07275 or CLOINNGCF_902374605_18900

31. UMP kinase, EC 2.7.4.14, 2.7.4.22, 2.7.4.4
   ATP + UMP <=> ADP + UDP  (cytosol)
   Genes: CLOINNGCF_902374605_08015 or CLOINNGCF_902374605_08665

32. Uridine kinase (GTP:Uridine), EC 2.7.1.48
   GTP + Uridine => GDP + H+ + UMP  (cytosol)
   Genes: CLOINNGCF_902374605_07275 or CLOINNGCF_902374605_18900

33. Adenine phosphoribosyltransferase, EC 2.4.2.7, 2.4.2.8
   Adenine + 5-Phospho-alpha-D-ribose 1-diphosphate => AMP + Diphosphate  (cytosol)
   Genes: CLOINNGCF_902374605_07470

34. Cytidine deaminase, EC 3.5.4.5
   Cytidine + H2O + H+ => Ammonium + Uridine  (cytosol)
   Genes: CLOINNGCF_902374605_01075 or CLOINNGCF_902374605_07885

35. ATP:cytidine 5'-phosphotransferase, EC 2.7.1.213, 2.7.1.48
   ATP + Cytidine => ADP + CMP + H+  (cytosol)
   Genes: CLOINNGCF_902374605_07275 or CLOINNGCF_902374605_18900

36. Cytidine kinase (GTP), EC 2.7.1.213, 2.7.1.48
   Cytidine + GTP => CMP + GDP + H+  (cytosol)
   Genes: CLOINNGCF_902374605_07275 or CLOINNGCF_902374605_18900

37. Cytidylate kinase (CMP), EC 2.7.4.14, 2.7.4.25
   ATP + CMP <=> ADP + CDP  (cytosol)
   Genes: CLOINNGCF_902374605_08015

38. Nucleoside-diphosphate kinase (ATP:CDP), EC 2.7.4.6
   ATP + CDP <=> ADP + CTP  (cytosol)
   Genes: CLOINNGCF_902374605_18200

39. Nucleoside triphosphate pyrophosphorylase (ctp), EC 3.6.1.65, 3.6.1.8, 3.6.1.9
   CTP + H2O => CMP + H+ + Diphosphate  (cytosol)
   Genes: CLOINNGCF_902374605_02240

40. Ribonucleoside triphosphate reductase  CTP, EC 1.17.4.2
   CTP + Reduced thioredoxin => DCTP + H2O + Oxidized thioredoxin  (cytosol)
   Genes: CLOINNGCF_902374605_00195 or CLOINNGCF_902374605_08550 or CLOINNGCF_902374605_19380

41. DCTP deaminase, EC 3.5.4.13
   DCTP + H2O + H+ => DUTP + Ammonium  (cytosol)
   Genes: CLOINNGCF_902374605_20935

42. DUTP diphosphatase, EC 3.6.1.-, 3.6.1.23, 3.6.1.9
   DUTP + H2O => DUMP + H+ + Diphosphate  (cytosol)
   Genes: CLOINNGCF_902374605_21190

43. 5'-nucleotidase (dUMP), EC 3.1.3.5, 3.1.3.89
   DUMP + H2O => Deoxyuridine + Phosphate  (cytosol)
   Genes: CLOINNGCF_902374605_20955

44. Deoxyuridine kinase (ATP:Deoxyuridine), EC 2.7.1.145, 2.7.1.21
   ATP + Deoxyuridine => ADP + DUMP + H+  (cytosol)
   Genes: CLOINNGCF_902374605_14555

45. Uridylate kinase (dUMP), EC 2.7.4.13, 2.7.4.4, 2.7.4.9
   ATP + DUMP <=> ADP + DUDP  (cytosol)
   Genes: CLOINNGCF_902374605_08015 or CLOINNGCF_902374605_08665 or CLOINNGCF_902374605_15180

46. Nucleoside-diphosphate kinase (ATP:dUDP), EC 2.7.4.6
   ATP + DUDP <=> ADP + DUTP  (cytosol)
   Genes: CLOINNGCF_902374605_18200

47. Nucleoside-diphosphate kinase (ATP:dCDP), EC 2.7.4.6
   ATP + DCDP <=> ADP + DCTP  (cytosol)
   Genes: CLOINNGCF_902374605_18200

48. Nucleoside triphosphate pyrophosphorylase (dctp), EC 3.6.1.12, 3.6.1.65, 3.6.1.9
   DCTP + H2O => DCMP + H+ + Diphosphate  (cytosol)
   Genes: CLOINNGCF_902374605_02240 or CLOINNGCF_902374605_14435

49. Cytidylate kinase (dCMP), EC 2.7.4.13, 2.7.4.14, 2.7.4.25
   ATP + DCMP <=> ADP + DCDP  (cytosol)
   Genes: CLOINNGCF_902374605_08015

50. 5'-nucleotidase (dCMP), EC 3.1.3.5, 3.1.3.89
   DCMP + H2O => Deoxycytidine + Phosphate  (cytosol)

51. Deoxycytidine deaminase, EC 3.5.4.5
   Deoxycytidine + H2O + H+ => Deoxyuridine + Ammonium  (cytosol)
   Genes: CLOINNGCF_902374605_07885 or CLOINNGCF_902374605_20935

52. Pyruvate kinase(4), EC 2.7.1.40
   CDP + H+ + Phosphoenolpyruvate => CTP + Pyruvate  (cytosol)
   Genes: CLOINNGCF_902374605_21780

53. Ribonucleoside-diphosphate reductase (CDP), EC 1.17.4.1
   CDP + Reduced thioredoxin => DCDP + H2O + Oxidized thioredoxin  (cytosol)
   Genes: CLOINNGCF_902374605_01640 or CLOINNGCF_902374605_05655 or CLOINNGCF_902374605_06660 or CLOINNGCF_902374605_08550 or CLOINNGCF_902374605_19275 or CLOINNGCF_902374605_20435 or (CLOINNGCF_902374605_05660 and CLOINNGCF_902374605_05665)

54. Deoxyguanylate kinase (dGMP:ATP), EC 2.7.4.12, 2.7.4.13, 2.7.4.8
   ATP + DGMP <=> ADP + DGDP  (cytosol)
   Genes: CLOINNGCF_902374605_22015

55. Nucleoside-diphosphate kinase (ATP:dGDP), EC 2.7.4.6
   ATP + DGDP <=> ADP + DGTP  (cytosol)
   Genes: CLOINNGCF_902374605_18200

56. Nucleoside triphosphate tripolyhydrolase, EC 3.1.5.1
   DGTP + H2O => Deoxyguanosine + Inorganic triphosphate  (cytosol)
   Genes: CLOINNGCF_902374605_03270 or CLOINNGCF_902374605_03275 or CLOINNGCF_902374605_20450

57. Diguanylate cyclase
   2 GTP => Cyclic diguanosine monophosphate + 2 Diphosphate  (cytosol)
   Genes: CLOINNGCF_902374605_00390 or CLOINNGCF_902374605_06480 or CLOINNGCF_902374605_07815 or CLOINNGCF_902374605_10300 or CLOINNGCF_902374605_10575 or CLOINNGCF_902374605_10675 or CLOINNGCF_902374605_11895 or CLOINNGCF_902374605_15970 or CLOINNGCF_902374605_19215 or CLOINNGCF_902374605_20100 or CLOINNGCF_902374605_20625 or CLOINNGCF_902374605_21180 or CLOINNGCF_902374605_21505 or CLOINNGCF_902374605_22250 or CLOINNGCF_902374605_22255 or CLOINNGCF_902374605_22600 or CLOINNGCF_902374605_22640

58. GTP amine hydrolysis (spontaneous)
   GTP + H2O + H+ => Ammonium + XTP  (cytosol)
   Genes: none (spontaneous)

59. Nucleoside triphosphate pyrophosphorylase (xtp), EC 3.6.1.-, 3.6.1.66
   H2O + XTP => H+ + Diphosphate + Xanthosine 5'-phosphate  (cytosol)
   Genes: CLOINNGCF_902374605_18825 or CLOINNGCF_902374605_21605

60. Guanylate cyclase, EC 4.6.1.1, 4.6.1.2
   GTP => 3',5'-Cyclic GMP + Diphosphate  (cytosol)
   Genes: CLOINNGCF_902374605_02475 or CLOINNGCF_902374605_10575 or CLOINNGCF_902374605_11155 or CLOINNGCF_902374605_15970 or CLOINNGCF_902374605_18790 or CLOINNGCF_902374605_21185

61. 3',5'-cyclic-nucleotide phosphodiesterase, EC 3.1.4.17, 3.1.4.35
   3',5'-Cyclic GMP + H2O => GMP + H+  (cytosol)
   Genes: CLOINNGCF_902374605_02250 or CLOINNGCF_902374605_10575 or CLOINNGCF_902374605_11895 or CLOINNGCF_902374605_11900 or CLOINNGCF_902374605_19215

62. Linear diguanylate phosphodiesterase
   5-Phosphoguanylyl(3->5)guanosine + H2O => 2 GMP + H+  (cytosol)
   Genes: CLOINNGCF_902374605_22250

63. Nucleoside-diphosphate kinase (ATP:GDP), EC 2.7.4.6
   ATP + GDP <=> ADP + GTP  (cytosol)
   Genes: CLOINNGCF_902374605_18200

64. Nucleoside-diphosphate kinase (ATP:UDP), EC 2.7.4.6
   ATP + UDP <=> ADP + UTP  (cytosol)
   Genes: CLOINNGCF_902374605_18200

65. Nucleoside triphosphate pyrophosphorylase (utp), EC 3.6.1.8, 3.6.1.9
   H2O + UTP => H+ + Diphosphate + UMP  (cytosol)
   Genes: CLOINNGCF_902374605_17530

66. Ribonucleoside triphosphate reductase  UTP, EC 1.17.4.2
   Reduced thioredoxin + UTP => DUTP + H2O + Oxidized thioredoxin  (cytosol)
   Genes: CLOINNGCF_902374605_00195 or CLOINNGCF_902374605_08550 or CLOINNGCF_902374605_19380

67. Nicotinate-nucleotide adenylyltransferase, EC 2.7.7.1, 2.7.7.18
   ATP + H+ + Nicotinate D-ribonucleotide <=> Deamino-NAD+ + Diphosphate  (cytosol)
   Genes: CLOINNGCF_902374605_08985

68. 5'-nucleotidase (AMP), EC 3.1.3.5
   AMP + H2O => Adenosine + Phosphate  (cytosol)
   Genes: CLOINNGCF_902374605_08195

69. Adenosine kinase, EC 2.7.1.20, 2.7.1.74
   Adenosine + ATP => ADP + AMP + H+  (cytosol)
   Genes: CLOINNGCF_902374605_16575

70. Nucleoside-triphosphatase (GTP), EC 3.6.1.15, 3.6.1.5, 3.6.5.1, 3.6.5.2, 3.6.5.3, 3.6.5.4, 3.6.5.5, 3.6.5.6
   GTP + H2O => GDP + H+ + Phosphate  (cytosol)
   Genes: CLOINNGCF_902374605_04420 or CLOINNGCF_902374605_07560 or CLOINNGCF_902374605_12190 or CLOINNGCF_902374605_16420 or (CLOINNGCF_902374605_16420 and CLOINNGCF_902374605_16425 and CLOINNGCF_902374605_20455)

71. Nucleoside triphosphate tripolyhydrolase
   GTP + H2O => Guanosine + Inorganic triphosphate  (cytosol)
   Genes: CLOINNGCF_902374605_03270 or CLOINNGCF_902374605_03275

72. Pyruvate kinase(2), EC 2.7.1.40
   H+ + Phosphoenolpyruvate + UDP => Pyruvate + UTP  (cytosol)
   Genes: CLOINNGCF_902374605_21780

73. Pyruvate kinase(3), EC 2.7.1.40
   GDP + H+ + Phosphoenolpyruvate => GTP + Pyruvate  (cytosol)
   Genes: CLOINNGCF_902374605_21780

74. Ribonucleoside-diphosphate reductase (ADP), EC 1.17.4.1
   ADP + Reduced thioredoxin => DADP + H2O + Oxidized thioredoxin  (cytosol)
   Genes: CLOINNGCF_902374605_01640 or CLOINNGCF_902374605_05655 or CLOINNGCF_902374605_06660 or CLOINNGCF_902374605_08550 or CLOINNGCF_902374605_19275 or CLOINNGCF_902374605_20435 or (CLOINNGCF_902374605_05660 and CLOINNGCF_902374605_05665)

75. Deoxyadenylate kinase, EC 2.7.4.11, 2.7.4.13, 2.7.4.3
   ATP + DAMP <=> ADP + DADP  (cytosol)
   Genes: CLOINNGCF_902374605_16575

76. Nucleoside-diphosphate kinase (ATP:dADP), EC 2.7.4.6
   ATP + DADP <=> ADP + DATP  (cytosol)
   Genes: CLOINNGCF_902374605_18200

77. DATP amine hydrolysis (spontaneous)
   DATP + H2O + H+ => DITP(4-) + Ammonium  (cytosol)
   Genes: none (spontaneous)

78. Nucleoside-triphosphatase (dITP)
   DITP(4-) + H2O => DIDP; 2'-deoxyinosine-5'-diphosphate(3-) + H+ + Phosphate  (cytosol)
   Genes: CLOINNGCF_902374605_21605

79. Nucleoside triphosphate pyrophosphorylase (ditp), EC 3.6.1.-, 3.6.1.66
   DITP(4-) + H2O => DIMP C10H12N4O7P + H+ + Diphosphate  (cytosol)
   Genes: CLOINNGCF_902374605_18825 or CLOINNGCF_902374605_21605

80. 5'-nucleotidase (dIMP)
   DIMP C10H12N4O7P + H2O => Deoxyinosine + Phosphate  (cytosol)

81. Nucleoside triphosphate pyrophosphorylase (datp), EC 3.6.1.19, 3.6.1.9
   DATP + H2O => DAMP + H+ + Diphosphate  (cytosol)
   Genes: CLOINNGCF_902374605_14435

82. Ribonucleoside-diphosphate reductase (GDP), EC 1.17.4.1
   GDP + Reduced thioredoxin => DGDP + H2O + Oxidized thioredoxin  (cytosol)
   Genes: CLOINNGCF_902374605_01640 or CLOINNGCF_902374605_05655 or CLOINNGCF_902374605_06660 or CLOINNGCF_902374605_08550 or CLOINNGCF_902374605_19275 or CLOINNGCF_902374605_20435 or (CLOINNGCF_902374605_05660 and CLOINNGCF_902374605_05665)

83. Ribonucleoside-diphosphate reductase (UDP), EC 1.17.4.1
   Reduced thioredoxin + UDP => DUDP + H2O + Oxidized thioredoxin  (cytosol)
   Genes: CLOINNGCF_902374605_01640 or CLOINNGCF_902374605_05655 or CLOINNGCF_902374605_06660 or CLOINNGCF_902374605_08550 or CLOINNGCF_902374605_19275 or CLOINNGCF_902374605_20435 or (CLOINNGCF_902374605_05660 and CLOINNGCF_902374605_05665)

84. Ribonucleoside triphosphate reductase  ATP, EC 1.17.4.2
   ATP + Reduced thioredoxin => DATP + H2O + Oxidized thioredoxin  (cytosol)
   Genes: CLOINNGCF_902374605_00195 or CLOINNGCF_902374605_08550 or CLOINNGCF_902374605_19380

85. Ribonucleoside triphosphate reductase  GTP, EC 1.17.4.2
   GTP + Reduced thioredoxin => DGTP + H2O + Oxidized thioredoxin  (cytosol)
   Genes: CLOINNGCF_902374605_00195 or CLOINNGCF_902374605_08550 or CLOINNGCF_902374605_19380

86. Xanthosine hydrolase, EC 3.2.2.1
   H2O + Xanthosine => D-Ribose + Xanthine  (cytosol)
   Genes: CLOINNGCF_902374605_03935

87. DTMP kinase, EC 2.7.4.12, 2.7.4.13, 2.7.4.9
   ATP + DTMP <=> ADP + DTDP  (cytosol)
   Genes: CLOINNGCF_902374605_00235

88. Nucleoside-diphosphate kinase (ATP:dTDP), EC 2.7.4.6
   ATP + DTDP <=> ADP + DTTP  (cytosol)
   Genes: CLOINNGCF_902374605_18200

89. Nucleoside triphosphate pyrophosphorylase (dttp), EC 3.6.1.19, 3.6.1.9
   DTTP + H2O => DTMP + H+ + Diphosphate  (cytosol)
   Genes: CLOINNGCF_902374605_14435 or CLOINNGCF_902374605_17530

90. 5'-nucleotidase (dTMP), EC 3.1.3.35, 3.1.3.5, 3.1.3.89
   DTMP + H2O => Phosphate + Thymidine  (cytosol)
   Genes: CLOINNGCF_902374605_20955

91. Thymidine kinase (ATP:thymidine), EC 2.7.1.145, 2.7.1.21
   ATP + Thymidine => ADP + DTMP + H+  (cytosol)
   Genes: CLOINNGCF_902374605_14555

Genes: CLOINNGCF_902374605_00655, CLOINNGCF_902374605_04185, CLOINNGCF_902374605_16575, CLOINNGCF_902374605_00295, CLOINNGCF_902374605_18790, CLOINNGCF_902374605_07690, CLOINNGCF_902374605_19125, CLOINNGCF_902374605_22990, CLOINNGCF_902374605_07470, CLOINNGCF_902374605_01075, CLOINNGCF_902374605_07885, CLOINNGCF_902374605_07275, CLOINNGCF_902374605_18900, CLOINNGCF_902374605_08015, CLOINNGCF_902374605_20935, CLOINNGCF_902374605_22015, CLOINNGCF_902374605_00390, CLOINNGCF_902374605_06480, CLOINNGCF_902374605_07815, CLOINNGCF_902374605_10300, CLOINNGCF_902374605_10575, CLOINNGCF_902374605_10675, CLOINNGCF_902374605_11895, CLOINNGCF_902374605_15970, CLOINNGCF_902374605_19215, CLOINNGCF_902374605_20100, CLOINNGCF_902374605_20625, CLOINNGCF_902374605_21180, CLOINNGCF_902374605_21505, CLOINNGCF_902374605_22250, CLOINNGCF_902374605_22255, CLOINNGCF_902374605_22600, CLOINNGCF_902374605_22640, CLOINNGCF_902374605_00235, CLOINNGCF_902374605_14555, CLOINNGCF_902374605_08450, CLOINNGCF_902374605_20800, CLOINNGCF_902374605_21190, CLOINNGCF_902374605_02475, CLOINNGCF_902374605_11155, CLOINNGCF_902374605_21185, CLOINNGCF_902374605_04545, CLOINNGCF_902374605_02680, CLOINNGCF_902374605_15060, CLOINNGCF_902374605_15065, CLOINNGCF_902374605_15070, CLOINNGCF_902374605_03935, CLOINNGCF_902374605_18200, CLOINNGCF_902374605_08985, CLOINNGCF_902374605_20955, CLOINNGCF_902374605_08195, CLOINNGCF_902374605_21605, CLOINNGCF_902374605_04420, CLOINNGCF_902374605_07560, CLOINNGCF_902374605_12190, CLOINNGCF_902374605_16420, CLOINNGCF_902374605_16425, CLOINNGCF_902374605_20455, CLOINNGCF_902374605_18825, CLOINNGCF_902374605_02240, CLOINNGCF_902374605_14435, CLOINNGCF_902374605_17530, CLOINNGCF_902374605_03270, CLOINNGCF_902374605_03275, CLOINNGCF_902374605_20450, CLOINNGCF_902374605_02250, CLOINNGCF_902374605_11900, CLOINNGCF_902374605_03760, CLOINNGCF_902374605_11365, CLOINNGCF_902374605_21780, CLOINNGCF_902374605_09790, CLOINNGCF_902374605_01640, CLOINNGCF_902374605_05655, CLOINNGCF_902374605_06660, CLOINNGCF_902374605_08550, CLOINNGCF_902374605_19275, CLOINNGCF_902374605_20435, CLOINNGCF_902374605_05660, CLOINNGCF_902374605_05665, CLOINNGCF_902374605_00195, CLOINNGCF_902374605_19380, CLOINNGCF_902374605_08665, CLOINNGCF_902374605_14070, CLOINNGCF_902374605_23670, CLOINNGCF_902374605_15180, CLOINNGCF_902374605_07150

Subsystem: Nucleotide Salvage Pathway